A KEGG organism pathway
Organism: Ornithobacterium rhinotracheale DSM 15997 (Prokaryotes > Bacteria > Bacteroidota > Ornithobacterium) (part 5 of 5)
The steps and any description are KEGG's general ones. This genome's genes are matched to them by orthology.

[Further reactions]
* UDP-N-acetylmuramoyl-L-alanyl-D-glutamyl-6-carboxy-L-lysyl-D-alanyl-D-alanine <=> Undecaprenyl-diphospho-N-acetylmuramoyl-L-alanyl-D-glutamyl-meso-2,6-diaminopimeloyl-D-alanyl-D-alanine. UDP-N-acetylmuramoyl-L-alanyl-D-glutamyl-6-carboxy-L-lysyl-D-alanyl-D-alanine + di-trans,poly-cis-Undecaprenyl phosphate <=> UMP + Undecaprenyl-diphospho-N-acetylmuramoyl-L-alanyl-D-glutamyl-meso-2,6-diaminopimeloyl-D-alanyl-D-alanine (R05630, EC 2.7.8.13). Catalysed by phospho-N-acetylmuramoyl-pentapeptide-transferase: Ornrh_0581.
* Undecaprenyl-diphospho-N-acetylmuramoyl-L-alanyl-D-glutamyl-meso-2,6-diaminopimeloyl-D-alanyl-D-alanine <=> Undecaprenyl-diphospho-N-acetylmuramoyl-(N-acetylglucosamine)-L-alanyl-D-glutamyl-meso-2,6-diaminopimeloyl-D-alanyl-D-alanine. Undecaprenyl-diphospho-N-acetylmuramoyl-L-alanyl-D-glutamyl-meso-2,6-diaminopimeloyl-D-alanyl-D-alanine + UDP-N-acetyl-alpha-D-glucosamine <=> Undecaprenyl-diphospho-N-acetylmuramoyl-(N-acetylglucosamine)-L-alanyl-D-glutamyl-meso-2,6-diaminopimeloyl-D-alanyl-D-alanine + UDP (R05032, EC 2.4.1.227). Catalysed by UDP-N-acetylglucosamine--N-acetylmuramyl-(pentapeptide) pyrophosphoryl-undecaprenol N-acetylglucosamine transferase: Ornrh_0584.
* Sucrose <=> D-Glucose + D-Fructose. Sucrose + H2O <=> D-Fructose + D-Glucose (R00801, EC 3.2.1.20). Catalysed by alpha-glucosidase: Ornrh_0353.
* Nicotinate D-ribonucleotide <=> Nicotinate. Nicotinate D-ribonucleotide + Diphosphate + ADP + Orthophosphate <=> Nicotinate + 5-Phospho-alpha-D-ribose 1-diphosphate + ATP + H2O + H+ (R01724, EC 6.3.4.21). Catalysed by nicotinate phosphoribosyltransferase: Ornrh_2087.
* Nicotinate <=> Nicotinamide. Nicotinamide + H2O <=> Nicotinate + Ammonia (R01268, EC 3.5.1.19). Catalysed by nicotinamidase/pyrazinamidase: Ornrh_1079.
* Nicotinate D-ribonucleotide <=> Nicotinate D-ribonucleoside. Nicotinate D-ribonucleotide + H2O <=> Nicotinate D-ribonucleoside + Orthophosphate (R03346, EC 3.1.3.5). Catalysed by 5'-nucleotidase: Ornrh_1489; 5'/3'-nucleotidase: Ornrh_1617.
* Nicotinate D-ribonucleoside <=> Nicotinate. Nicotinate D-ribonucleoside + Orthophosphate <=> Nicotinate + alpha-D-Ribose 1-phosphate + H+ (R02295, EC 2.4.2.1). Catalysed by purine-nucleoside phosphorylase: Ornrh_2290.
* NAD+ <=> NADP+. ATP + NAD+ <=> ADP + NADP+ (R00104, EC 2.7.1.23). Catalysed by NAD+ kinase: Ornrh_0678.
* NAD+ <=> Nicotinamide. NAD+ + Histone N6-acetyl-L-lysine + H2O <=> Nicotinamide + Histone-L-lysine + O-Acetyl-ADP-ribose + H+ (R10633, EC 2.3.1.286). Catalysed by NAD-dependent protein deacetylase/lipoamidase: Ornrh_0107.
* NAD+ <=> Nicotinamide. NAD+ + Protein N6-acetyl-L-lysine + H2O <=> Nicotinamide + Protein lysine + O-Acetyl-ADP-ribose + H+ (R10634, EC 2.3.1.286). Catalysed by NAD-dependent protein deacetylase/lipoamidase: Ornrh_0107.
* dGDP <=> dGTP. dGTP + Pyruvate <=> dGDP + Phosphoenolpyruvate (R01858, EC 2.7.1.40). Catalysed by pyruvate kinase: Ornrh_1270.
* dGDP <=> dGMP. ATP + dGMP <=> ADP + dGDP (R02090, EC 2.7.4.8). Catalysed by guanylate kinase: Ornrh_1764.
* dCDP <=> dCMP. ATP + dCMP <=> ADP + dCDP (R01665, EC 2.7.4.25). Catalysed by CMP/dCMP kinase: Ornrh_2333.
* L-Alanine <=> Pyruvate. L-Alanine + NAD+ + H2O <=> Pyruvate + Ammonia + NADH + H+ (R00396, EC 1.4.1.1). Catalysed by alanine dehydrogenase: Ornrh_0835.
* L-Alanine <=> D-Alanine (R00401, EC 5.1.1.1). Catalysed by alanine racemase: Ornrh_0614.
* Indole <=> L-Tryptophan. L-Serine + Indole <=> L-Tryptophan + H2O (R00674, EC 4.2.1.20). Catalysed by tryptophan synthase alpha chain: Ornrh_1512; tryptophan synthase beta chain: Ornrh_1511.
* Pyridoxal phosphate <=> Pyridoxamine phosphate. Pyridoxamine phosphate + H2O + Oxygen <=> Pyridoxal phosphate + Ammonia + Hydrogen peroxide (R00277, EC 1.4.3.5). Catalysed by pyridoxamine 5'-phosphate oxidase: Ornrh_1498.
* O-Phospho-L-serine <=> L-Cysteine. O-Phospho-L-serine + Hydrogen sulfide <=> L-Cysteine + Orthophosphate (R07274, EC 2.5.1.47). Catalysed by cysteine synthase: Ornrh_1314.
* Thymidine <=> dTMP. ATP + Thymidine <=> ADP + dTMP (R01567, EC 2.7.1.21). Catalysed by thymidine kinase: Ornrh_0740.
* dTTP <=> dTMP. dTTP + H2O <=> dTMP + Diphosphate (R11323, EC 3.6.1.-). Catalysed by nucleoside triphosphate pyrophosphatase: Ornrh_0966.
* Thymidine <=> dTMP. dTMP + H2O <=> Thymidine + Orthophosphate (R01569, EC 3.1.3.5). Catalysed by 5'-nucleotidase: Ornrh_1489; 5'/3'-nucleotidase: Ornrh_1617.
* 7,8-Diaminononanoate <=> 8-Amino-7-(carboxyamino)nonanoate. 7,8-Diaminononanoate + CO2 <=> 8-Amino-7-(carboxyamino)nonanoate (R12933, EC 6.3.3.3). Catalysed by dethiobiotin synthetase: Ornrh_1318.
* Biotin <=> Biotinyl-5'-AMP. ATP + Biotin <=> Diphosphate + Biotinyl-5'-AMP (R01074, EC 6.3.4.15). Catalysed by BirA family transcriptional regulator, biotin operon repressor / biotin---[acetyl-CoA-carboxylase] ligase: Ornrh_1959.
* Biotinyl-5'-AMP <=> Holo-[carboxylase]. Biotinyl-5'-AMP + Apo-[carboxylase] <=> AMP + Holo-[carboxylase] (R05145, EC 6.3.4.15). Catalysed by BirA family transcriptional regulator, biotin operon repressor / biotin---[acetyl-CoA-carboxylase] ligase: Ornrh_1959.
* Urea <=> HCO3-. Urea + 2 H2O <=> HCO3- + 2 Ammonia (R13420, EC 3.5.1.5). Catalysed by urease subunit alpha: Ornrh_1698; urease subunit beta: Ornrh_1697; urease subunit gamma: Ornrh_1696.
* HCO3- <=> CO2. HCO3- + H+ <=> CO2 + H2O (R10092, EC 4.2.1.1). Catalysed by carbonic anhydrase: Ornrh_0792.
* Starch <=> alpha-D-Glucose. Starch + H2O <=> D-Glucose + Starch (R01790, EC 3.2.1.3). Catalysed by glucan 1,4-alpha-glucosidase: Ornrh_0414.
* Starch <=> Dextrin. Starch <=> Dextrin + Maltose (R02112, EC 3.2.1.133). Catalysed by cyclomaltodextrinase / maltogenic alpha-amylase / neopullulanase: Ornrh_1424.
* Cyclomaltodextrin <=> Maltodextrin. Cyclomaltodextrin + H2O <=> Maltodextrin (R03122, EC 3.2.1.54). Catalysed by cyclomaltodextrinase / maltogenic alpha-amylase / neopullulanase: Ornrh_1424.
* Maltodextrin <=> Maltose. Maltodextrin + H2O <=> Maltose (R11262, EC 3.2.1.133). Catalysed by cyclomaltodextrinase / maltogenic alpha-amylase / neopullulanase: Ornrh_1424.
* Maltose <=> D-Glucose. Maltose + H2O <=> 2 D-Glucose (R00028, EC 3.2.1.20). Catalysed by alpha-glucosidase: Ornrh_0353.
* Maltose <=> D-Glucose. Amylose + n D-Glucose <=> n Maltose (R05196, EC 2.4.1.25). Catalysed by 4-alpha-glucanotransferase: Ornrh_1937.
* Tetrahydrobiopterin <=> 7,8-Dihydrobiopterin. Tetrahydrobiopterin + NADP+ <=> 7,8-Dihydrobiopterin + NADPH + H+ (R11765, EC 1.5.1.3). Catalysed by dihydrofolate reductase: Ornrh_0214.
* N-Acetylneuraminate <=> N-Acetyl-D-mannosamine. N-Acetylneuraminate <=> N-Acetyl-D-mannosamine + Pyruvate (R01811, EC 4.1.3.3). Catalysed by N-acetylneuraminate lyase: Ornrh_2120.
* Galactosylceramide <=> GM4. Galactosylceramide + N-Acetylneuraminate <=> GM4 + H2O (R04018, EC 3.2.1.18). Catalysed by sialidase-1: Ornrh_1957.
* (GalNAc)2 (GlcA)1 (S)2 <=> DWA-2. G12336 + H2O <=> DWA-2 + N-Acetylgalactosamine 4-sulfate (R07825, EC 3.2.1.35). Catalysed by hyaluronoglucosaminidase: Ornrh_0573.
* Propanoate <=> Propanoyl phosphate. ATP + Propanoate <=> ADP + Propanoyl phosphate (R01353, EC 2.7.2.1). Catalysed by acetate kinase: Ornrh_2293.
* D-Tagatose 6-phosphate <=> D-Tagatose 1,6-bisphosphate. D-Tagatose 6-phosphate + ATP <=> D-Tagatose 1,6-bisphosphate + ADP (R03236, EC 2.7.1.11). Catalysed by 6-phosphofructokinase 1: Ornrh_0193.
* D-Tagatose 6-phosphate <=> D-Tagatose 1,6-bisphosphate. CTP + D-Tagatose 6-phosphate <=> CDP + D-Tagatose 1,6-bisphosphate (R03237, EC 2.7.1.11). Catalysed by 6-phosphofructokinase 1: Ornrh_0193.
* D-Tagatose 6-phosphate <=> D-Tagatose 1,6-bisphosphate. UTP + D-Tagatose 6-phosphate <=> UDP + D-Tagatose 1,6-bisphosphate (R03238, EC 2.7.1.11). Catalysed by 6-phosphofructokinase 1: Ornrh_0193.
* D-Tagatose 6-phosphate <=> D-Tagatose 1,6-bisphosphate. ITP + D-Tagatose 6-phosphate <=> IDP + D-Tagatose 1,6-bisphosphate (R03239, EC 2.7.1.11). Catalysed by 6-phosphofructokinase 1: Ornrh_0193.
* Creatinine <=> N-Methylhydantoin. Creatinine + H2O <=> N-Methylhydantoin + Ammonia (R02922, EC 3.5.4.21). Catalysed by cytosine/creatinine deaminase: Ornrh_0199.
* L-Glutamate 5-semialdehyde <=> L-Glutamate. L-Glutamate 5-semialdehyde + NAD+ + H2O <=> L-Glutamate + NADH + H+ (R00245, EC 1.2.1.88). Catalysed by 1-pyrroline-5-carboxylate dehydrogenase: Ornrh_0358.
* 3'-Phosphoadenylyl sulfate <=> Adenylyl sulfate. 3'-Phosphoadenylyl sulfate + H2O <=> Adenylyl sulfate + Orthophosphate (R00508, EC 3.1.3.7). Catalysed by 3'(2'), 5'-bisphosphate nucleotidase: Ornrh_0741, Ornrh_1885; bifunctional oligoribonuclease and PAP phosphatase NrnA: Ornrh_0245.
* Galactitol <=> Galactitol 1-phosphate. Galactitol + Protein N(pi)-phospho-L-histidine <=> Galactitol 1-phosphate + Protein histidine (R05570, EC 2.7.1.200). Catalysed by galactitol PTS system EIIC component: Ornrh_0899.
* Lactose <=> alpha-D-Glucose + D-Galactose. Lactose + H2O <=> alpha-D-Glucose + D-Galactose (R01678, EC 3.2.1.23). Catalysed by beta-galactosidase: Ornrh_0527, Ornrh_0591, Ornrh_2129.
* Raffinose <=> Sucrose. Raffinose + H2O <=> D-Galactose + Sucrose (R01103, EC 3.2.1.22). Catalysed by alpha-galactosidase: Ornrh_0266, Ornrh_1411.
* Melibiose <=> D-Glucose. Melibiose + H2O <=> D-Galactose + D-Glucose (R01101, EC 3.2.1.22). Catalysed by alpha-galactosidase: Ornrh_0266, Ornrh_1411.
* D-Gal alpha 1->6D-Gal alpha 1->6D-Glucose <=> D-Galactose. D-Gal alpha 1->6D-Gal alpha 1->6D-Glucose + H2O <=> D-Galactose + Melibiose (R05549, EC 3.2.1.22). Catalysed by alpha-galactosidase: Ornrh_0266, Ornrh_1411.
* Raffinose <=> Stachyose. Stachyose + H2O <=> Raffinose + D-Galactose (R03634, EC 3.2.1.22). Catalysed by alpha-galactosidase: Ornrh_0266, Ornrh_1411.
* sn-Glycerol 3-phosphate <=> Glycerone phosphate. sn-Glycerol 3-phosphate + NAD+ <=> Glycerone phosphate + NADH + H+ (R00842, EC 1.1.1.94). Catalysed by glycerol-3-phosphate dehydrogenase (NAD(P)+): Ornrh_1731.
* sn-Glycerol 3-phosphate <=> Glycerone phosphate. sn-Glycerol 3-phosphate + NADP+ <=> Glycerone phosphate + NADPH + H+ (R00844, EC 1.1.1.94). Catalysed by glycerol-3-phosphate dehydrogenase (NAD(P)+): Ornrh_1731.
* 1,2-Diacyl-sn-glycerol <=> Phosphatidate. ATP + 1,2-Diacyl-sn-glycerol <=> ADP + Phosphatidate (R02240, EC 2.7.1.107). Catalysed by diacylglycerol kinase (ATP): Ornrh_0247.
* 1-Aminocyclopropane-1-carboxylate <=> 2-Oxobutanoate. 1-Aminocyclopropane-1-carboxylate + H2O <=> 2-Oxobutanoate + Ammonia (R00997, EC 3.5.99.7). Catalysed by 1-aminocyclopropane-1-carboxylate deaminase: Ornrh_0655.
* Lactosylceramide <=> Globotriaosylceramide. H2O + Globotriaosylceramide <=> D-Galactose + Lactosylceramide (R05961, EC 3.2.1.22). Catalysed by alpha-galactosidase: Ornrh_0266, Ornrh_1411.
* Globotriaosylceramide <=> Globoside. H2O + Globoside <=> N-Acetyl-D-galactosamine + Globotriaosylceramide (R05963, EC 3.2.1.52). Catalysed by hexosaminidase: Ornrh_0133, Ornrh_1985, Ornrh_2130.
* GM3 <=> GM2. GM2 + H2O <=> GM3 + N-Acetyl-D-galactosamine (R06004, EC 3.2.1.52). Catalysed by hexosaminidase: Ornrh_0133, Ornrh_1985, Ornrh_2130.
* 5-Dehydro-4-deoxy-D-glucuronate <=> (4S)-4,6-Dihydroxy-2,5-dioxohexanoate (R04383, EC 5.3.1.17). Catalysed by 4-deoxy-L-threo-5-hexosulose-uronate ketol-isomerase: Ornrh_0901.
* D-Glucose 6-phosphate <=> D-Glucose. ATP + D-Glucose <=> ADP + D-Glucose 6-phosphate (R00299, EC 2.7.1.2). Catalysed by glucokinase: Ornrh_0095.
* D-Glucose 6-phosphate <=> D-Fructose 6-phosphate (R00771, EC 5.3.1.9). Catalysed by glucose-6-phosphate isomerase: Ornrh_1113.
* Lactosylceramide <=> Glucosylceramide. Lactosylceramide + H2O <=> Glucosylceramide + D-Galactose (R03355, EC 3.2.1.23). Catalysed by beta-galactosidase: Ornrh_0527, Ornrh_0591, Ornrh_2129.
* Lactosylceramide sulfate <=> Gangliotriaosylceramide-II3 sulfate. Gangliotriaosylceramide-II3 sulfate + H2O <=> Lactosylceramide sulfate + N-Acetyl-D-galactosamine (R12963, EC 3.2.1.52). Catalysed by hexosaminidase: Ornrh_0133, Ornrh_1985, Ornrh_2130.
* Cys-Gly <=> Glycine + L-Cysteine. Cys-Gly + H2O <=> L-Cysteine + Glycine (R00899, EC 3.4.11.2, 3.4.13.-). Catalysed by aminopeptidase N: Ornrh_0023; dipeptidase D: Ornrh_0821.
* R-S-Cysteinylglycine <=> S-Substituted L-cysteine. R-S-Cysteinylglycine + H2O <=> S-Substituted L-cysteine + Glycine (R04951, EC 3.4.11.2, 3.4.13.-). Catalysed by aminopeptidase N: Ornrh_0023; dipeptidase D: Ornrh_0821.
* Glutathione disulfide <=> Glutathione. Hydrogen peroxide + 2 Glutathione <=> Glutathione disulfide + 2 H2O (R00274, EC 1.11.1.9). Catalysed by glutathione peroxidase: Ornrh_0264.
* Peptide <=> L-Proline. Peptide + H2O <=> L-Proline + Peptide (R00135, EC 3.4.11.5). Catalysed by proline iminopeptidase: Ornrh_1852.
* 4-Hydroxy-2-oxoglutarate <=> Glyoxylate. 4-Hydroxy-2-oxoglutarate <=> Pyruvate + Glyoxylate (R00470, EC 4.1.3.42). Catalysed by 2-dehydro-3-deoxyphosphogluconate aldolase / (4S)-4-hydroxy-2-oxoglutarate aldolase: Ornrh_0810.
* L-Asparagine <=> L-Aspartate. L-Asparagine + H2O <=> L-Aspartate + Ammonia (R00485, EC 3.5.1.1). Catalysed by L-asparaginase: Ornrh_0633.
* L-Asparagine <=> L-Aspartate. ATP + L-Aspartate + L-Glutamine + H2O <=> AMP + Diphosphate + L-Asparagine + L-Glutamate (R00578, EC 6.3.5.4). Catalysed by asparagine synthase (glutamine-hydrolysing): Ornrh_0092.
* ITP <=> IMP. ITP + H2O <=> IMP + Diphosphate (R00720, EC 3.6.1.66). Catalysed by XTP/dITP diphosphohydrolase: Ornrh_0007.
* ITP <=> IDP. ATP + IDP <=> ADP + ITP (R00722, EC 2.7.4.6). Catalysed by nucleoside-diphosphate kinase: Ornrh_2071.
* Dolichyl phosphate D-mannose <=> GDP-mannose + Dolichyl phosphate. GDP-mannose + Dolichyl phosphate <=> GDP + Dolichyl phosphate D-mannose (R01009, EC 2.4.1.83). Catalysed by dolichol-phosphate mannosyltransferase: Ornrh_1029.
* Histamine <=> L-Histidine. L-Histidine <=> Histamine + CO2 (R01167, EC 4.1.1.22). Catalysed by histidine decarboxylase: Ornrh_0964.
* 2-Oxosuccinamate <=> Oxaloacetate. 2-Oxosuccinamate + H2O <=> Oxaloacetate + Ammonia (R00348, EC 3.5.1.3). Catalysed by omega-amidase: Ornrh_1301.
* Acyl-[acyl-carrier protein] <=> trans-2,3-Dehydroacyl-[acyl-carrier protein]. Acyl-[acyl-carrier protein] + NADP+ <=> trans-2,3-Dehydroacyl-[acyl-carrier protein] + NADPH + H+ (R01404, EC 1.3.1.10). Catalysed by enoyl-[acyl-carrier protein] reductase I: Ornrh_1250.
* 5-Methylcytosine <=> Thymine. 5-Methylcytosine + H2O <=> Thymine + Ammonia (R01411, EC 3.5.4.1). Catalysed by cytosine/creatinine deaminase: Ornrh_0199.
* Deoxycytidine <=> dCMP. dCMP + H2O <=> Deoxycytidine + Orthophosphate (R01664, EC 3.1.3.5). Catalysed by 5'-nucleotidase: Ornrh_1489; 5'/3'-nucleotidase: Ornrh_1617.
* Deoxycytidine <=> dCMP. ATP + Deoxycytidine <=> ADP + dCMP (R01666, EC 2.7.1.74). Catalysed by deoxyadenosine/deoxycytidine kinase: Ornrh_1920.
* Pyridoxal <=> Pyridoxamine. Pyridoxamine + H2O + Oxygen <=> Pyridoxal + Ammonia + Hydrogen peroxide (R01710, EC 1.4.3.5). Catalysed by pyridoxamine 5'-phosphate oxidase: Ornrh_1498.
* Pyridoxal <=> Pyridoxine. Pyridoxine + Oxygen <=> Pyridoxal + Hydrogen peroxide (R01711, EC 1.4.3.5). Catalysed by pyridoxamine 5'-phosphate oxidase: Ornrh_1498.
* Nicotinamide-beta-riboside <=> Nicotinamide. Nicotinamide-beta-riboside + Orthophosphate <=> Nicotinamide + alpha-D-Ribose 1-phosphate (R02294, EC 2.4.2.1). Catalysed by purine-nucleoside phosphorylase: Ornrh_2290.
* Nicotinamide-beta-riboside <=> Nicotinamide D-ribonucleotide. Nicotinamide D-ribonucleotide + H2O <=> Nicotinamide-beta-riboside + Orthophosphate (R02323, EC 3.1.3.5). Catalysed by 5'-nucleotidase: Ornrh_1489; 5'/3'-nucleotidase: Ornrh_1617.
* Nicotinamide D-ribonucleotide <=> NAD+. ATP + Nicotinamide D-ribonucleotide <=> Diphosphate + NAD+ (R00137, EC 2.7.7.18). Catalysed by nicotinate-nucleotide adenylyltransferase: Ornrh_1809.
* Deoxycytidine <=> Deoxyuridine. Deoxycytidine + H2O <=> Deoxyuridine + Ammonia (R02485, EC 3.5.4.5). Catalysed by cytidine deaminase: Ornrh_1929.
* Deoxyuridine <=> dUMP. ATP + Deoxyuridine <=> ADP + dUMP (R02099, EC 2.7.1.21). Catalysed by thymidine kinase: Ornrh_0740.
* Deoxyuridine <=> dUMP. dUMP + H2O <=> Deoxyuridine + Orthophosphate (R02102, EC 3.1.3.5). Catalysed by 5'-nucleotidase: Ornrh_1489; 5'/3'-nucleotidase: Ornrh_1617.
* Deoxyuridine <=> Uracil. Deoxyuridine + Orthophosphate <=> Uracil + 2-Deoxy-D-ribose 1-phosphate (R02484, EC 2.4.2.3, 2.4.2.1). Catalysed by uridine phosphorylase: Ornrh_1289; purine-nucleoside phosphorylase: Ornrh_2290.
* beta-D-Fructose 6-phosphate <=> alpha-D-Glucose 6-phosphate. alpha-D-Glucose 6-phosphate <=> beta-D-Fructose 6-phosphate (R02740, EC 5.3.1.9). Catalysed by glucose-6-phosphate isomerase: Ornrh_1113.
* 2-Deoxy-D-ribose 5-phosphate <=> D-Glyceraldehyde 3-phosphate. 2-Deoxy-D-ribose 5-phosphate <=> D-Glyceraldehyde 3-phosphate + Acetaldehyde (R01066, EC 4.1.2.4). Catalysed by deoxyribose-phosphate aldolase: Ornrh_0624.
* 3-Oxoacyl-[acyl-carrier protein] <=> (3R)-3-Hydroxyacyl-[acyl-carrier protein]. (3R)-3-Hydroxyacyl-[acyl-carrier protein] + NADP+ <=> 3-Oxoacyl-[acyl-carrier protein] + NADPH + H+ (R02767, EC 1.1.1.100). Catalysed by 3-oxoacyl-[acyl-carrier protein] reductase: Ornrh_2321.
* (3R)-3-Hydroxyacyl-[acyl-carrier protein] <=> trans-2,3-Dehydroacyl-[acyl-carrier protein]. (3R)-3-Hydroxyacyl-[acyl-carrier protein] <=> trans-2,3-Dehydroacyl-[acyl-carrier protein] + H2O (R10208, EC 4.2.1.59). Catalysed by UDP-3-O-[3-hydroxymyristoyl] N-acetylglucosamine deacetylase / 3-hydroxyacyl-[acyl-carrier-protein] dehydratase: Ornrh_0923.
* UDP-N-acetylmuramoyl-L-alanine <=> UDP-N-acetylmuramoyl-L-alanyl-D-glutamate. ATP + UDP-N-acetylmuramoyl-L-alanine + D-Glutamate <=> ADP + Orthophosphate + UDP-N-acetylmuramoyl-L-alanyl-D-glutamate (R02783, EC 6.3.2.9). Catalysed by UDP-N-acetylmuramoylalanine--D-glutamate ligase: Ornrh_0582.
* UDP-N-acetylmuramoyl-L-alanyl-gamma-D-glutamyl-L-lysine <=> UDPMurNAc(oyl-L-Ala-D-gamma-Glu-L-Lys-D-Ala-D-Ala). ATP + UDP-N-acetylmuramoyl-L-alanyl-gamma-D-glutamyl-L-lysine + D-Alanyl-D-alanine <=> ADP + Orthophosphate + UDPMurNAc(oyl-L-Ala-D-gamma-Glu-L-Lys-D-Ala-D-Ala) (R04573, EC 6.3.2.10). Catalysed by UDP-N-acetylmuramoyl-tripeptide--D-alanyl-D-alanine ligase: Ornrh_1879.
* UDPMurNAc(oyl-L-Ala-D-gamma-Glu-L-Lys-D-Ala-D-Ala) <=> MurAc(oyl-L-Ala-D-gamma-Glu-L-Lys-D-Ala-D-Ala)-diphospho-undecaprenol. UDPMurNAc(oyl-L-Ala-D-gamma-Glu-L-Lys-D-Ala-D-Ala) + di-trans,poly-cis-Undecaprenyl phosphate <=> UMP + MurAc(oyl-L-Ala-D-gamma-Glu-L-Lys-D-Ala-D-Ala)-diphospho-undecaprenol (R05629, EC 2.7.8.13). Catalysed by phospho-N-acetylmuramoyl-pentapeptide-transferase: Ornrh_0581.
* MurAc(oyl-L-Ala-D-gamma-Glu-L-Lys-D-Ala-D-Ala)-diphospho-undecaprenol <=> Undecaprenyl-diphospho-N-acetylmuramoyl-(N-acetylglucosamine)-L-alanyl-gamma-D-glutamyl-L-lysyl-D-alanyl-D-alanine. MurAc(oyl-L-Ala-D-gamma-Glu-L-Lys-D-Ala-D-Ala)-diphospho-undecaprenol + UDP-N-acetyl-alpha-D-glucosamine <=> Undecaprenyl-diphospho-N-acetylmuramoyl-(N-acetylglucosamine)-L-alanyl-gamma-D-glutamyl-L-lysyl-D-alanyl-D-alanine + UDP (R05662, EC 2.4.1.227). Catalysed by UDP-N-acetylglucosamine--N-acetylmuramyl-(pentapeptide) pyrophosphoryl-undecaprenol N-acetylglucosamine transferase: Ornrh_0584.
* XTP <=> Xanthosine 5'-phosphate. XTP + H2O <=> Xanthosine 5'-phosphate + Diphosphate (R02720, EC 3.6.1.66). Catalysed by XTP/dITP diphosphohydrolase: Ornrh_0007.
* Pantetheine <=> Pantetheine 4'-phosphate. ATP + Pantetheine <=> ADP + Pantetheine 4'-phosphate (R02971, EC 2.7.1.33). Catalysed by type III pantothenate kinase: Ornrh_0839.
* UDP-N-acetylmuramoyl-L-alanine <=> UDP-N-acetylmuramate. ATP + UDP-N-acetylmuramate + L-Alanine <=> ADP + Orthophosphate + UDP-N-acetylmuramoyl-L-alanine (R03193, EC 6.3.2.8). Catalysed by UDP-N-acetylmuramate--alanine ligase: Ornrh_0585.
* Vitamin K1 epoxide <=> Phylloquinol. Gla protein + Vitamin K1 epoxide + H2O <=> Gla protein precursor + Phylloquinol + CO2 + Oxygen (R05144, EC 4.1.1.90). Catalysed by vitamin K-dependent gamma-carboxylase: Ornrh_0596.
* 3'-AMP <=> Adenosine. 3'-AMP + H2O <=> Adenosine + Orthophosphate (R01562, EC 3.1.3.6). Catalysed by 5'/3'-nucleotidase: Ornrh_1617.
* 3'-UMP <=> Uridine. 3'-UMP + H2O <=> Uridine + Orthophosphate (R01877, EC 3.1.3.6). Catalysed by 5'/3'-nucleotidase: Ornrh_1617.
* D-Allose 6-phosphate <=> D-Allulose 6-phosphate (R09030, EC 5.3.1.6). Catalysed by ribose 5-phosphate isomerase B: Ornrh_0947.
* L-Selenocysteine <=> L-Alanine + Hydrogen selenide. L-Selenocysteine + Reduced acceptor <=> Hydrogen selenide + L-Alanine + Acceptor (R03599, EC 4.4.1.16). Catalysed by cysteine desulfurase / selenocysteine lyase: Ornrh_2138.
* Glutaminyl-tRNA <=> L-Glutamine. ATP + L-Glutamine + tRNA(Gln) <=> AMP + Diphosphate + Glutaminyl-tRNA (R03652, EC 6.1.1.18). Catalysed by glutaminyl-tRNA synthetase: Ornrh_0729.
* 3'-CMP <=> Cytidine. 3'-CMP + H2O <=> Cytidine + Orthophosphate (R02370, EC 3.1.3.6). Catalysed by 5'/3'-nucleotidase: Ornrh_1617.
* Globoside <=> alpha-D-Galactosyl-(1->4)-beta-D-galactosyl-(1->4)-beta-D-glucosyl-(1<->1)-ceramide. alpha-D-Galactosyl-(1->4)-beta-D-galactosyl-(1->4)-beta-D-glucosyl-(1<->1)-ceramide + N-Acetyl-D-galactosamine <=> Globoside + H2O (R04184, EC 3.2.1.52). Catalysed by hexosaminidase: Ornrh_0133, Ornrh_1985, Ornrh_2130.
* alpha-D-Galactosyl-(1->4)-beta-D-galactosyl-(1->4)-beta-D-glucosyl-(1<->1)-ceramide <=> Lactosylceramide. alpha-D-Galactosyl-(1->4)-beta-D-galactosyl-(1->4)-beta-D-glucosyl-(1<->1)-ceramide + H2O <=> D-Galactose + Lactosylceramide (R03618, EC 3.2.1.22). Catalysed by alpha-galactosidase: Ornrh_0266, Ornrh_1411.
* N-Acetyl-D-galactosaminyl-(N-acetylneuraminyl)-D-galactosyl-D-glucosylceramide <=> GM3. N-Acetyl-D-galactosaminyl-(N-acetylneuraminyl)-D-galactosyl-D-glucosylceramide + H2O <=> GM3 + N-Acetyl-D-galactosamine (R04586, EC 3.2.1.52). Catalysed by hexosaminidase: Ornrh_0133, Ornrh_1985, Ornrh_2130.
* GM3 <=> Lactosylceramide. Lactosylceramide + N-Acetylneuraminate <=> GM3 + H2O (R03491, EC 3.2.1.18). Catalysed by sialidase-1: Ornrh_1957.
* L-Selenocystathionine <=> Selenohomocysteine. L-Selenocystathionine + H2O <=> Selenohomocysteine + Ammonia + Pyruvate (R04941, EC 4.4.1.13). Catalysed by cysteine-S-conjugate beta-lyase: Ornrh_0401.
* L-Selenomethionine <=> Selenomethionyl-tRNA(Met). ATP + L-Selenomethionine + tRNA(Met) <=> AMP + Diphosphate + Selenomethionyl-tRNA(Met) (R04773, EC 6.1.1.10). Catalysed by methionyl-tRNA synthetase: Ornrh_1132.
* GA2 <=> Lactosylceramide. GA2 + H2O <=> Lactosylceramide + N-Acetyl-D-galactosamine (R03492, EC 3.2.1.52). Catalysed by hexosaminidase: Ornrh_0133, Ornrh_1985, Ornrh_2130.
* Guanosine 3'-phosphate <=> Guanosine. Guanosine 3'-phosphate + H2O <=> Guanosine + Orthophosphate (R02148, EC 3.1.3.6). Catalysed by 5'/3'-nucleotidase: Ornrh_1617.
* Chloroacetic acid <=> Glycolate. Chloroacetic acid + H2O <=> Glycolate + Hydrochloric acid (R05287, EC 3.8.1.2). Catalysed by 2-haloacid dehalogenase: Ornrh_2095.
* Biuret <=> Urea-1-carboxylate. Biuret + H2O <=> Urea-1-carboxylate + Ammonia (R05563, EC 3.5.1.84). Catalysed by biuret amidohydrolase: Ornrh_1917.
* 2,3-Epoxymenaquinone <=> Menaquinol. 2,3-Epoxymenaquinone + Gla protein + H2O <=> Menaquinol + Gla protein precursor + CO2 + Oxygen (R09991, EC 4.1.1.90). Catalysed by vitamin K-dependent gamma-carboxylase: Ornrh_0596.
* (S)-2-Aminobutanoate <=> 2-Oxobutanoate. (S)-2-Aminobutanoate + 2-Oxoglutarate <=> 2-Oxobutanoate + L-Glutamate (R10991, EC 2.6.1.42). Catalysed by branched-chain amino acid aminotransferase: Ornrh_1497, Ornrh_2283.
* H. pylori KDO2-lipid IVA <=> Stearoyl-KDO2-lipid IVA. Octadecanoyl-[acyl-carrier protein] + H. pylori KDO2-lipid IVA <=> Stearoyl-KDO2-lipid IVA + Acyl-carrier protein (R12193, EC 2.3.1.-). Catalysed by Kdo2-lipid IVA lauroyltransferase/acyltransferase: Ornrh_0480.
* Acyl-[acyl-carrier protein] + Malonyl-[acyl-carrier protein] <=> 3-Oxoacyl-[acyl-carrier protein] + CO2 + Acyl-carrier protein (R02768, EC 2.3.1.179). Catalysed by 3-oxoacyl-[acyl-carrier-protein] synthase II: Ornrh_1273, Ornrh_1599.

[Other genes on the map]
* Ornrh_0733: cytochrome c, mono- and diheme variants family [K00406]
* Ornrh_0424: F0F1-type ATP synthase, alpha subunit [K02108]
* Ornrh_0421: ATP synthase F0 subcomplex B subunit [K02109]
* Ornrh_0423: ATP synthase F0 subcomplex C subunit [K02110]
* Ornrh_0419: proton translocating ATP synthase, F1 alpha subunit [K02111; EC 7.1.2.2, 7.2.2.1]
* Ornrh_1605: ATP synthase, F1 beta subunit [K02112; EC 7.1.2.2, 7.2.2.1]
* Ornrh_0420: ATP synthase F1 subcomplex delta subunit [K02113]
* Ornrh_1606: F0F1-type ATP synthase, epsilon subunit [K02114]
* Ornrh_0418: ATP synthase F1 subcomplex gamma subunit [K02115]
* Ornrh_0606: glucosamine-6-phosphate isomerase [K02564; EC 3.5.99.6]
* Ornrh_0579: cell division protein FtsI/penicillin-binding protein 2 [K03587; EC 3.4.16.4]
* Ornrh_0683: monofunctional biosynthetic peptidoglycan transglycosylase [K03814; EC 2.4.99.28]
* Ornrh_1977: NADH dehydrogenase, FAD-containing subunit [K03885; EC 1.6.5.9]
* Ornrh_1135: membrane carboxypeptidase/penicillin-binding protein [K05366; EC 2.4.99.28, 3.4.16.4]
* Ornrh_0854: cell division protein FtsI/penicillin-binding protein 2 [K05515; EC 3.4.16.4]
* Ornrh_2163: D-alanyl-D-alanine carboxypeptidase [K07260; EC 3.4.17.14]
* Ornrh_0731: cytochrome c oxidase, cbb3-type, subunit I/cytochrome c oxidase, cbb3-type, subunit II [K15862; EC 7.1.1.9]

This pathway is Metabolic pathways - Ornithobacterium rhinotracheale DSM 15997.
KEGG pathway orh01100

[Modules complete in this genome]
* Valine/isoleucine biosynthesis, pyruvate => valine / 2-oxobutanoate => isoleucine (M00019)
* Cysteine biosynthesis, serine => cysteine (M00021)
* Tryptophan biosynthesis, chorismate => tryptophan (M00023)
* C10-C20 isoprenoid biosynthesis, bacteria (M00364)
* De novo purine biosynthesis, PRPP + glutamine => IMP (M00048)
* Adenine ribonucleotide biosynthesis, IMP => ADP,ATP (M00049)
* Guanine ribonucleotide biosynthesis, IMP => GDP,GTP (M00050)
* Pyrimidine ribonucleotide biosynthesis, UMP => UDP/UTP,CDP/CTP (M00052)
* Deoxyribonucleotide biosynthesis, ADP/GDP/CDP/UDP => dATP/dGTP/dCTP/dUTP (M00053)
* beta-Oxidation, acyl-CoA synthesis (M00086)
* CMP-KDO biosynthesis, ribulose-5P => CMP-KDO (M00063)
* C1-unit interconversion, prokaryotes (M00140)
* Citrate cycle, first carbon oxidation, oxaloacetate => 2-oxoglutarate (M00010)
* Citrate cycle, second carbon oxidation, 2-oxoglutarate => oxaloacetate (M00011)
* Glycolysis, core module involving three-carbon compounds (M00002)
* Gluconeogenesis, oxaloacetate => fructose-6P (M00003)
* PRPP biosynthesis, ribose-5P => PRPP (M00005)
* Glycolysis (Embden-Meyerhof pathway), glucose => pyruvate (M00001)
* Pentose phosphate pathway, non-oxidative phase, fructose-6P => ribose-5P (M00007)
* Citrate cycle (TCA cycle, Krebs cycle) (M00009)
* Coenzyme A biosynthesis, pantothenate => CoA (M00120)
* Biotin biosynthesis, pimeloyl-ACP/CoA => biotin (M00123)
* Glycine cleavage system (M00621)
* Galactose degradation, Leloir pathway, galactose => alpha-D-glucose-1P (M00632)
* UDP-Gal biosynthesis, Gal => UDP-Gal (M00554)
* Isoleucine biosynthesis, threonine => 2-oxobutanoate => isoleucine (M00570)
* F-type ATPase, prokaryotes and chloroplasts (M00157)
* Phosphate acetyltransferase-acetate kinase pathway, acetyl-CoA => acetate (M00579)
* Fatty acid biosynthesis, initiation (M00082)
* Fatty acid biosynthesis, elongation (M00083)
* Pyruvate oxidation, pyruvate => acetyl-CoA (M00307)
* Phosphatidylethanolamine (PE) biosynthesis, PA => PS => PE (M00093)
* CAM (Crassulacean acid metabolism), light (M00169)
* dTDP-L-Rha biosynthesis, Glc-1P => dTDP-L-Rha (M00793)
* Glycogen biosynthesis, glucose-1P => glycogen/starch (M00854)
* Lipoic acid biosynthesis, plants and bacteria, octanoyl-ACP => dihydrolipoyl-E2/H (M00881)
* Proline degradation, proline => glutamate (M00970)
* UDP-ManNAcA biosynthesis, UDP-GlcNAc => UDP-ManNAcA (M01014)
* GDP-Man biosynthesis, Fru-6P => GDP-Man (M01000)

[Related pathways]
* Glycolysis / Gluconeogenesis; Citrate cycle (TCA cycle); Pentose phosphate pathway; Pentose and glucuronate interconversions; Fructose and mannose metabolism; Galactose metabolism; Fatty acid biosynthesis; Secondary bile acid biosynthesis; Ubiquinone and other terpenoid-quinone biosynthesis; Oxidative phosphorylation; Arginine biosynthesis; Purine metabolism; Pyrimidine metabolism; Alanine, aspartate and glutamate metabolism; Glycine, serine and threonine metabolism; Monobactam biosynthesis; Cysteine and methionine metabolism; Valine, leucine and isoleucine degradation; Valine, leucine and isoleucine biosynthesis; Lysine biosynthesis; Lysine degradation; Arginine and proline metabolism; Histidine metabolism; Tyrosine metabolism; Phenylalanine, tyrosine and tryptophan biosynthesis; Novobiocin biosynthesis; beta-Alanine metabolism; Taurine and hypotaurine metabolism; Selenocompound metabolism; Cyanoamino acid metabolism; D-Amino acid metabolism; Glutathione metabolism; Starch and sucrose metabolism; Other glycan degradation; Amino sugar and nucleotide sugar metabolism; Streptomycin biosynthesis; Polyketide sugar unit biosynthesis; Acarbose and validamycin biosynthesis; Lipopolysaccharide biosynthesis; O-Antigen nucleotide sugar biosynthesis; Exopolysaccharide biosynthesis; Peptidoglycan biosynthesis; Teichoic acid biosynthesis; Glycerolipid metabolism; Glycerophospholipid metabolism; Sphingolipid metabolism; Pyruvate metabolism; Glyoxylate and dicarboxylate metabolism; Propanoate metabolism; Butanoate metabolism; C5-Branched dibasic acid metabolism; One carbon pool by folate; Methane metabolism; Thiamine metabolism; Riboflavin metabolism; Vitamin B6 metabolism; Nicotinate and nicotinamide metabolism; Pantothenate and CoA biosynthesis; Biotin metabolism; Lipoic acid metabolism; Folate biosynthesis; Atrazine degradation; Porphyrin metabolism; Terpenoid backbone biosynthesis; Nitrogen metabolism; Sulfur metabolism
